SRR9222488.asm1 (Gibbons-Lab/2021_microbiome_course_data): Exchange and demand reactions
Organism: an organism or community that the file does not name
281 reactions.

Boundary reactions, cytosol, leaves the system: 2-Octaprenyl-6-hydroxyphenol; Molybdate; Siroheme.

Boundary reactions, extracellular space, both ways: 1,4-alpha-D-glucan; 2',3'-Cyclic AMP; 2',3'-Cyclic CMP; 2',3'-Cyclic GMP; 2',3'-Cyclic UMP; 2,5-diketo-D-gluconate; 2-Aminoethylphosphonate; 2-Dehydro-3-deoxy-D-gluconate; 2 Hydroxymethyl phenol; N 2 methyl 3 5 dinitrophenyl 4 methyl 3 5 dinitroaniline; 2 methylpropanoic acid; 2-Oxobutanoate; 2-Phosphoglycolate; N N bis 3 5 dinitrotolyl amine; 3 CMP; 3 methylbutanoic acid; 3 UMP; 4-Aminobutanoate; 4-aminobenzoyl-glutamate; 4-Amino-5-hydroxymethyl-2-methylpyrimidine; 4-Hydroxy-benzyl alcohol; Trans 4 Hydroxy L proline; 5'-deoxyribose; 5-Methylcytosine; L-alanine-L-glutamate; L-Cysteate; 4-aminobenzoate-glutamate; L Arabinitol; Acetate; Acetoacetate; Acetaldehyde; N-Acetyl-D-glucosamine; N-Acetyl-D-mannosamine; N-Acetylneuraminate; R Acetoin; Adenine; Adenosine; Ala L asp L; Ala L glu L; D-Alanine; L-Alanine; D-Alanyl-D-alanine; L alaninylhistidine; L alaninylleucine; L alaninylthreonine; L alaninyltryptophan; D-Allose; N-Acetyl-D-glucosamine(anhydrous)N-Acetylmuramic acid; L-Arabinose; Arbutin; L-Arginine; L-Ascorbate; L-Asparagine; L-Aspartate; Biotin; Benzoate; Calcium; L-Carnosine; Cellobiose; Cys Gly; Choline; Choline sulfate; N,N'-diacetylchitobiose; Citrate; Chloride; CO2; Carbon monoxide; Coenzyme A; Co2+; Creatine cytosol; L-Carnitine; Copper; L-Cysteine; Cytidine; 2,3-dihydroxybenzoate; Deoxyadenosine; DAMP; DCMP; Deoxycytidine; Dextrin; Deoxyguanosine; Diacetyl; Deoxyinosine; Deoxyribose; DTMP; DUMP; Deoxyuridine; 1-deoxy-D-xylulose; Enterochelin; Ethanolamine; Flavin adenine dinucleotide oxidized; Fe2+; Iron (Fe3+); Fe(III)dicitrate; Ferrypyoverdine P putida KT2440 specific; Fe-enterobactin; FMN C17H19N4O9P; Folate; Formate; N-Formimidoyl-L-glutamate; D-Fructose; Fumarate; Sn-Glycero-3-phosphocholine; Sn-Glycero-3-phosphoethanolamine; Glycerophosphoglycerol; Sn-Glycero-3-phospho-1-inositol; Glycerophosphoserine; Beta D-Galactose; D-Galactose; D-Galactarate; D Galactarate; Galactomannan(n=4 repeat units mannose, alpha-1,4 man); Galactomannan(n=6 repeat units mannose, alpha-1,4 man); Galactitol; D-Galacturonate; D-Glucosamine; Glycolaldehyde; D-Glucose; Alpha D-glucose; Glucomannan (n=4 repeat units, glc beta-1,4 man); Glucomannan (n=6 repeat units, glc beta-1,4 man); D-Gluconate; D-Glucuronate; L-Glutamine; L-Glutamate; Beta-1,3/1,4-glucan (Barley, n=4, Glc beta1->3,4 Glc); Beta-1,3/1,4-glucan (Barley, n=6, Glc beta1->3,4 Glc); Gly asn L; Gly asp L; Glycine; Gly glu L; Gly pro L C7H12N2O3; Glycine betaine; Glycerol 2-phosphate; Glycerol 3-phosphate; Glycerol; Glycolate; L glycinylglutamine; L glycinylglutamate; Glycylglycine; L Glycinylmethionine; Glycylphenylalanine; L glycinylserine; Guanosine; Oxidized glutathione; Reduced glutathione; Guanine; Hydrogen; Hydrogen peroxide; H2O.

Boundary reactions, extracellular space, both ways: Hydrogen sulfide; H+; Hydroxylamine; Bicarbonate; Hexanesulfonate; L-Histidine; L histidinylglycine; L histidinylhistidine; Hydroquinone; Hypoxanthine; Isobutanol; Indole 3 acetaldehyde; L-Isoleucine; Indole 3 acetate; Myo-Inositol; Inosine; Iron bound extracellular staphyloferrin A; Iron bound extracellular staphyloferrin B; Potassium; L-Lactate; Lactose; L-Leucine; Leucylleucine; Laminaribiose; L-Lysine; Alpha Methyl D glucoside; L-Malate; Maltose; Maltoheptaose; Maltohexaose; Maltotriose; Maltotetraose; D-Mannose; Mannobiose (beta-1,4); 2(alpha-D-Mannosyl)-D-glycerate; Mannotriose (beta-1,4); Beta Methylglucoside; Melibiose; Methanol; Met L ala L C8H16N2O3S; D-Methionine; L-Methionine; L methionine R oxide; L Methionine S oxide; L-methionine-R-sulfoxide; L-Methionine Sulfoxide; Magnesium; Manganese; D-Mannitol 1-phosphate; D-Mannitol; Molybdate; Methanesulfonate; (2R,4S)-2-methyl-2,3,3,4-tetrahydroxytetrahydrofuran; Nitrogen; Ammonium; NMN; Nitrite; Nitrate; Nitric oxide; O2; Octadecenoate (n-C18:1); Ornithine; Oxalate; Phenylacetaldehyde; Phenylethyl alcohol; Phenethylamine; L-Phenylalanine; Protoheme; Phosphate; (R)-Pantothenate; Propanoyl phosphate; Diphosphate; L-Proline; L-Prolinylglycine; Proline-histidine-glutamine tripeptide; Pseudouridine; Putrescine; Pyridoxine; Pyoverdine P putida specific; Alpha-D-Ribose 5-phosphate; Raffinose; D-Ribose; Riboflavin C17H20N4O6; L-Rhamnose; Sulfur; Salmochelin-S4; Salmochelin-S4-Fe-III; Salicin; D-Sorbitol; Selenate; D-Serine; L-Serine; Serine-glutamine-glycine tripeptide; Selenite; Sulfite; Sulfate; Spermidine; Staphyloferrin A; Staphyloferrin B; Succinate; Sucrose; D-Tagatose; Taurine; Tetrathionate; Tagatose; Thiamin; L-Threonine; L-Threonine O-3-phosphate; Thymine; Thymidine; 2 4 6 Trinitrotoluene; Trehalose; L-Tryptophan; Thiosulfate; L-Tyrosine; Undecaprenyl diphosphate; Undecaprenyl phosphate; UDPglucose; Uracil; Urate; Uridine; L-Valine; Xanthine; Xylotriose; D-Xylose; Xylan (4 backbone units, 1 glcur side chain); Xylobiose; Zinc.